# Metabolic pathways - Durio zibethinus (durian) (part 5 of 14)
KEGG pathway dzi01100
Organism: Durio zibethinus (durian) (Eukaryotes > Plants > Eudicots > Mallow family)
Derived from the reference map by orthology, which does not show that the pathway is active here.

[Biotin biosynthesis, pimeloyl-ACP/CoA => biotin (module M00123, complete in this genome)]
Step 3: 8-Amino-7-oxononanoate <=> 7,8-Diaminononanoate. S-Adenosyl-L-methionine + 8-Amino-7-oxononanoate <=> S-Adenosyl-4-methylthio-2-oxobutanoate + 7,8-Diaminononanoate (R03231, EC 2.6.1.62). Catalysed by bifunctional dethiobiotin synthetase / spermidine---8-amino-7-oxononanoate transaminase: BIO1 (111303418).
Step 4: 7,8-Diaminononanoate <=> Dethiobiotin. ATP + 7,8-Diaminononanoate + CO2 <=> ADP + Orthophosphate + Dethiobiotin (R03182, EC 6.3.3.3). Catalysed by bifunctional dethiobiotin synthetase / spermidine---8-amino-7-oxononanoate transaminase: BIO1.
Step 5: Dethiobiotin <=> Biotin. Dethiobiotin + Sulfur donor + 2 S-Adenosyl-L-methionine + 2 e- + 2 H+ <=> Biotin + 2 L-Methionine + 2 5'-Deoxyadenosine (R01078, EC 2.8.1.6). Catalysed by biotin synthase: BIO2 (111312111).

[Sphingosine biosynthesis (module M00099, complete in this genome)]
Step 1: Palmitoyl-CoA <=> 3-Dehydrosphinganine. Palmitoyl-CoA + L-Serine <=> 3-Dehydrosphinganine + CoA + CO2 (R01281, EC 2.3.1.50). Catalysed by serine palmitoyltransferase: 111275353, 111278890, 111285217, 111314070, 111316513.
Step 2: 3-Dehydrosphinganine <=> Sphinganine. Sphinganine + NADP+ <=> 3-Dehydrosphinganine + NADPH + H+ (R02978, EC 1.1.1.102). Catalysed by 3-dehydrosphinganine reductase: 111293452, 111293453, 111299531, 111309883, 111314746.
Step 3: Sphinganine <=> Dihydroceramide. Acyl-CoA + Sphinganine <=> CoA + Dihydroceramide (R06517, EC 2.3.1.291, 2.3.1.297). Catalysed by very-long-chain ceramide synthase: 111281471, 111290672, 111318207; ceramide synthase: 111283138, 111296248, 111308039, 111308933.
Step 4: Dihydroceramide <=> N-Acylsphingosine. Dihydroceramide + 2 Ferrocytochrome b5 + Oxygen + 2 H+ <=> N-Acylsphingosine + 2 Ferricytochrome b5 + 2 H2O (R06519, EC 1.14.19.17). Catalysed by sphingolipid 4-desaturase/C4-monooxygenase: 111278185, 111280753.
Step 5: N-Acylsphingosine <=> Sphingosine. N-Acylsphingosine + H2O <=> Fatty acid + Sphingosine (R01494, EC 3.5.1.23). Catalysed by neutral ceramidase: 111285791, 111303711, 111310867, 111312011.

[N-glycan precursor trimming (module M00073, complete in this genome)]
Step 1: (Glc)3 (GlcNAc)2 (Man)9 (Asn)1 <=> (Glc)2 (GlcNAc)2 (Man)9 (Asn)1. H2O + G00009 <=> beta-D-Glucose + G00171 (R05979, EC 3.2.1.106). Catalysed by mannosyl-oligosaccharide glucosidase: 111281979, 111317988.
Step 2: (Glc)2 (GlcNAc)2 (Man)9 (Asn)1 <=> (Glc)1 (GlcNAc)2 (Man)9 (Asn)1. H2O + G00171 <=> D-Glucose + G00010 (R05980, EC 3.2.1.207). Catalysed by mannosyl-oligosaccharide alpha-1,3-glucosidase: 111291753, RSW3 (111316884).
Step 3: (Glc)1 (GlcNAc)2 (Man)9 (Asn)1 <=> (GlcNAc)2 (Man)9 (Asn)1. H2O + G00010 <=> D-Glucose + G00011 (R05981, EC 3.2.1.207). Catalysed by mannosyl-oligosaccharide alpha-1,3-glucosidase: 111291753, RSW3.
Step 4: (GlcNAc)2 (Man)9 (Asn)1 <=> (GlcNAc)2 (Man)8 (Asn)1. H2O + G00011 <=> D-Mannose + G10694 (R06722, EC 3.2.1.209). Catalysed by endoplasmic reticulum Man9GlcNAc2 1,2-alpha-mannosidase: 111274860, 111280996.
Step 5: (GlcNAc)2 (Man)8 (Asn)1 <=> (GlcNAc)2 (Man)5 (Asn)1. G10694 + 3 H2O <=> G00012 + 3 D-Mannose (R12479, EC 3.2.1.113). Catalysed by mannosyl-oligosaccharide alpha-1,2-mannosidase: 111275334, 111278897, 111303470.

[Glycogen biosynthesis, glucose-1P => glycogen/starch (module M00854, complete in this genome)]
Step 1: D-Glucose 1-phosphate <=> UDP-glucose. UTP + D-Glucose 1-phosphate <=> Diphosphate + UDP-glucose (R00289, EC 2.7.7.64, 2.7.7.9). Catalysed by UTP--glucose-1-phosphate uridylyltransferase: 111296541, 111305812; UDP-sugar pyrophosphorylase: 111298632, 111312249; UTP---glucose-1-phosphate uridylyltransferase: 111296650, 111310104.
Step 2: UDP-glucose <=> Amylose. UDP-glucose + Amylose <=> UDP + Amylose (R00292, EC 2.4.1.242). Catalysed by granule-bound starch synthase: 111287497, 111305992, 111308105.
Step 3: From the substrate of step 1: D-Glucose 1-phosphate <=> ADP-glucose. ATP + D-Glucose 1-phosphate <=> Diphosphate + ADP-glucose (R00948, EC 2.7.7.27). Catalysed by glucose-1-phosphate adenylyltransferase: 111281950, 111301791, 111305519, APL1 (111307933), 111308851, 111308879, APS2 (111310676), 111314007, 111314484, 111314803.
Step 4: ADP-glucose <=> Amylose. ADP-glucose + Amylose <=> ADP + Amylose (R02421, EC 2.4.1.21, 2.4.1.242). Catalysed by starch synthase: SS4 (111274881), 111275198, 111278510, 111291363, 111291680, 111292317, 111300562, 111309123; granule-bound starch synthase: 111287497, 111305992, 111308105.
Step 5: Amylose <=> Starch (R02110, EC 2.4.1.18). Catalysed by 1,4-alpha-glucan branching enzyme: EMB2729 (111275656), 111293690, 111297990, 111311749, 111312905.

[Molybdenum cofactor biosynthesis, GTP => molybdenum cofactor (module M00880, complete in this genome)]
Step 1: GTP <=> (8S)-3',8-Cyclo-7,8-dihydroguanosine 5'-triphosphate. GTP + S-Adenosyl-L-methionine + Reduced acceptor <=> (8S)-3',8-Cyclo-7,8-dihydroguanosine 5'-triphosphate + 5'-Deoxyadenosine + L-Methionine + Acceptor (R09394, EC 4.1.99.22). Catalysed by GTP 3',8-cyclase: CNX2 (111286505).
Step 2: (8S)-3',8-Cyclo-7,8-dihydroguanosine 5'-triphosphate <=> Precursor Z. (8S)-3',8-Cyclo-7,8-dihydroguanosine 5'-triphosphate + H2O <=> Precursor Z + Diphosphate (R11372, EC 4.6.1.17). Catalysed by cyclic pyranopterin monophosphate synthase: 111313336.
Step 3: Precursor Z <=> Molybdopterin. Precursor Z + 2 Thiocarboxy-[sulfur-carrier protein] <=> Molybdopterin + 2 Sulfur-carrier protein (R09395, EC 2.8.1.12). Catalysed by molybdopterin synthase catalytic subunit: 111301195, 111303899, 111303958.
Step 4: Molybdopterin <=> Adenylated molybdopterin. ATP + Molybdopterin <=> Diphosphate + Adenylated molybdopterin (R09726, EC 2.7.7.75). Catalysed by gephyrin: 111285261.
Step 5: Adenylated molybdopterin <=> Molybdoenzyme molybdenum cofactor. Adenylated molybdopterin + Molybdate <=> Molybdoenzyme molybdenum cofactor + AMP + H2O (R09735, EC 2.10.1.1). Catalysed by gephyrin: 111285261.

[Adenine ribonucleotide biosynthesis, IMP => ADP,ATP (module M00049, complete in this genome)]
Step 1: IMP <=> N6-(1,2-Dicarboxyethyl)-AMP. GTP + IMP + L-Aspartate <=> GDP + Orthophosphate + N6-(1,2-Dicarboxyethyl)-AMP (R01135, EC 6.3.4.4). Catalysed by adenylosuccinate synthase: 111294495, ADSS (111311533).
Step 2: N6-(1,2-Dicarboxyethyl)-AMP <=> AMP. N6-(1,2-Dicarboxyethyl)-AMP <=> Fumarate + AMP (R01083, EC 4.3.2.2). Catalysed by adenylosuccinate lyase: 111310153.
Step 3: AMP <=> ADP. ATP + AMP <=> 2 ADP (R00127, EC 2.7.4.3). Catalysed by adenylate kinase: 111276789, AMK2 (111277677), 111282220, 111284880, 111285761, 111289294, 111289446, 111291893, 111295498, 111299528, 111310272, 111311051, 111313795, 111316556; adenylate kinase: 111283386, 111283862, 111305436.
Step 4: ADP <=> ATP. ATP + NDP <=> ADP + Nucleoside triphosphate (R00331, EC 2.7.4.6). Catalysed by nucleoside-diphosphate kinase: 111278924, 111288413, 111291334, 111291369, 111304546, 111307565, 111313731, 111317863.

[C1-unit interconversion, prokaryotes (module M00140, complete in this genome)]
Step 1: Tetrahydrofolate <=> 5,10-Methylenetetrahydrofolate. Reaction R00945 (111282320, 111286330, 111287915, 111299283, 111300697, 111307834, 111308882, SHM7, 111312483, 111314917, 111315601, 111316157), as in step 6 of module M00532.
Step 2: 5,10-Methylenetetrahydrofolate <=> 5,10-Methenyltetrahydrofolate. 5,10-Methylenetetrahydrofolate + NADP+ <=> 5,10-Methenyltetrahydrofolate + NADPH (R01220, EC 1.5.1.5). Catalysed by methylenetetrahydrofolate dehydrogenase (NADP+) / methenyltetrahydrofolate cyclohydrolase: EMB3127 (111304702), 111305092, 111307578.
Step 3: 5,10-Methenyltetrahydrofolate <=> 10-Formyltetrahydrofolate. 5,10-Methenyltetrahydrofolate + H2O <=> 10-Formyltetrahydrofolate + H+ (R01655, EC 3.5.4.9). Catalysed by methylenetetrahydrofolate dehydrogenase (NADP+) / methenyltetrahydrofolate cyclohydrolase: EMB3127, 111305092, 111307578.
Step 4: 10-Formyltetrahydrofolate <=> Tetrahydrofolate. Tetrahydrofolate + Formate + ATP <=> ADP + Orthophosphate + 10-Formyltetrahydrofolate (R00943, EC 6.3.4.3). Catalysed by formate--tetrahydrofolate ligase: THFS (111295025).

[Abscisic acid biosynthesis, plants, 9'-cis-neoxanthin/9-cis-violaxanthin => abscisic acid (module M00372, complete in this genome)]
Step 1: 9'-cis-Neoxanthin <=> Xanthoxin. 9'-cis-Neoxanthin + Oxygen <=> Xanthoxin + C25-Allenic-apo-aldehyde (R06952, EC 1.13.11.51). Catalysed by 9-cis-epoxycarotenoid dioxygenase: 111276007, 111278627, NCED6 (111280188), NCED5 (111280882), 111284268, 111287483, 111291146, 111300218, 111302054, 111318664.
Step 2: New starting compound: 9-cis-Violaxanthin <=> Xanthoxin. 9-cis-Violaxanthin + Oxygen <=> Xanthoxin + C25-Epoxy-apo-aldehyde (R06953, EC 1.13.11.51). Catalysed by 9-cis-epoxycarotenoid dioxygenase: 111276007, 111278627, NCED6, NCED5, 111284268, 111287483, 111291146, 111300218, 111302054, 111318664.
Step 3: Xanthoxin <=> Abscisic aldehyde. Xanthoxin + NAD+ <=> Abscisic aldehyde + NADH + H+ (R06954, EC 1.1.1.288). Catalysed by xanthoxin dehydrogenase: 111295129, 111310084.
Step 4: Abscisic aldehyde <=> Abscisate. Abscisic aldehyde + H2O + Oxygen <=> Abscisate + Hydrogen peroxide (R06957, EC 1.2.3.14). Catalysed by abscisic-aldehyde oxidase: 111284724, 111285136, 111286215, 111286289, 111303853.

[C4-dicarboxylic acid cycle, NADP - malic enzyme type (module M00172, complete in this genome)]
Step 1: Phosphoenolpyruvate <=> Oxaloacetate. Reaction R00345 (111275904, 111282170, 111292011, 111298852, 111299714, PPC4), as in step 1 of module M00171.
Step 2: Oxaloacetate <=> (S)-Malate. (S)-Malate + NADP+ <=> Oxaloacetate + NADPH + H+ (R00343, EC 1.1.1.82). Catalysed by malate dehydrogenase (NADP+): 111310364.
Step 3: (S)-Malate <=> Pyruvate + CO2. (S)-Malate + NADP+ <=> Pyruvate + CO2 + NADPH + H+ (R00216, EC 1.1.1.40). Catalysed by malate dehydrogenase (oxaloacetate-decarboxylating)(NADP+): 111274563, 111278949, 111286064, 111286547, 111299305, 111302948, 111303172.
Step 4: Pyruvate <=> Phosphoenolpyruvate. Reaction R00206 (111279865, 111307157, 111307438), as in step 8 of module M00171.

[Glycine cleavage system (module M00621, complete in this genome)]
Step 1: Glycine + Lipoylprotein <=> [Protein]-S8-aminomethyldihydrolipoyllysine + CO2 (R03425, EC 1.4.4.2). Catalysed by glycine cleavage system P protein (glycine dehydrogenase): 111284907, 111299271, 111302982.
Step 2: [Protein]-S8-aminomethyldihydrolipoyllysine + Tetrahydrofolate <=> Dihydrolipoylprotein + 5,10-Methylenetetrahydrofolate + Ammonia (R04125, EC 2.1.2.10). Catalysed by glycine cleavage system T protein (aminomethyltransferase): 111281312.
Step 3: Dihydrolipoylprotein <=> Lipoylprotein. Dihydrolipoylprotein + NAD+ <=> Lipoylprotein + NADH + H+ (R03815, EC 1.8.1.4). Catalysed by dihydrolipoyl dehydrogenase: 111280077, 111280178, 111306914, MTLPD2.
Step 4: From the substrate of step 2: Glycine + Tetrahydrofolate <=> Ammonia + 5,10-Methylenetetrahydrofolate. Reaction R01221 (111284907, 111299271, 111302982, 111280077, 111280178, 111306914, MTLPD2, 111281312, 111282366, 111286405, 111291176, 111298226, 111308539, 111315080), as in step 10 of module M00532.

[Leucine biosynthesis, 2-oxoisovalerate => 2-oxoisocaproate (module M00432, complete in this genome)]
Step 1: 3-Methyl-2-oxobutanoic acid + Acetyl-CoA <=> alpha-Isopropylmalate. alpha-Isopropylmalate + CoA <=> Acetyl-CoA + 3-Methyl-2-oxobutanoic acid + H2O (R01213, EC 2.3.3.13). Catalysed by 2-isopropylmalate synthase: 111279696, 111289100, 111307785.
Step 2: alpha-Isopropylmalate => (2R,3S)-3-Isopropylmalate. alpha-Isopropylmalate <=> 2-Isopropylmaleate + H2O (R03968, EC 4.2.1.33). Catalysed by 3-isopropylmalate/(R)-2-methylmalate dehydratase large subunit: 111280182, 111306761, 111306762; 3-isopropylmalate/(R)-2-methylmalate dehydratase small subunit: 111282790, 111294703. Then: (2R,3S)-3-Isopropylmalate <=> 2-Isopropylmaleate + H2O (R04001, EC 4.2.1.33). Catalysed by 3-isopropylmalate/(R)-2-methylmalate dehydratase large subunit: 111280182, 111306761, 111306762; 3-isopropylmalate/(R)-2-methylmalate dehydratase small subunit: 111282790, 111294703.
Step 3: (2R,3S)-3-Isopropylmalate <=> 4-Methyl-2-oxopentanoate. (2R,3S)-3-Isopropylmalate + NAD+ <=> (2S)-2-Isopropyl-3-oxosuccinate + NADH + H+ (R04426, EC 1.1.1.85). Catalysed by 3-isopropylmalate dehydrogenase: 111274405. Then: 4-Methyl-2-oxopentanoate + CO2 <=> (2S)-2-Isopropyl-3-oxosuccinate (R01652). Non-enzymatic.

[Fatty acid biosynthesis, initiation (module M00082, complete in this genome)]
Step 1: Acetyl-CoA <=> Malonyl-CoA. ATP + Acetyl-CoA + HCO3- <=> ADP + Orthophosphate + Malonyl-CoA (R00742, EC 6.4.1.2). Catalysed by acetyl-CoA carboxylase, biotin carboxylase subunit: 111284845, 111301781; acetyl-CoA carboxylase carboxyl transferase subunit alpha: 111294347, 111304706, 111312021; acetyl-CoA carboxylase carboxyl transferase subunit beta: 111286927, accD (36165476); acetyl-CoA carboxylase biotin carboxyl carrier protein: 111276826; acetyl-CoA carboxylase / biotin carboxylase 1: 111312363, 111315592.
Step 2: Malonyl-CoA <=> Malonyl-[acyl-carrier protein]. Malonyl-CoA + Acyl-carrier protein <=> CoA + Malonyl-[acyl-carrier protein] (R01626, EC 2.3.1.39). Catalysed by [acyl-carrier-protein] S-malonyltransferase: EMB3147 (111284706).
Step 3: From the substrate of step 1: Acetyl-CoA <=> Acetyl-[acyl-carrier protein]. Reaction R01624. No gene is listed for this step.
Step 4: Acetyl-[acyl-carrier protein] + Malonyl-[acyl-carrier protein] <=> Acetoacetyl-[acp]. Reaction R04355 (111274870, 111274873, 111280351, 111285686, 111290424, 111299211, 111303035, 111314535, 111315760), as in step 1 of module M00083.
Alternative to steps 3-4: Acetyl-CoA + Malonyl-[acyl-carrier protein] <=> Acetoacetyl-[acp]. Acetyl-CoA + Malonyl-[acyl-carrier protein] <=> Acetoacetyl-[acp] + CoA + CO2 (R10707, EC 2.3.1.180). Catalysed by 3-oxoacyl-[acyl-carrier-protein] synthase III: 111277274, 111305547.

[Triacylglycerol biosynthesis (module M00089, complete in this genome)]
Step 1: sn-Glycerol 3-phosphate <=> 1-Acyl-sn-glycerol 3-phosphate. sn-Glycerol 3-phosphate + Acyl-CoA <=> 1-Acyl-sn-glycerol 3-phosphate + CoA (R00851, EC 2.3.1.15). Catalysed by glycerol-3-phosphate O-acyltransferase: 111275905, 111289607; glycerol-3-phosphate O-acyltransferase 3/4: GPAT9 (111282143); glycerol-3-phosphate acyltransferase: GPAT1 (111291903), 111294950, 111295018, 111305937, GPAT3 (111306026), 111309781, 111311119, 111311263, 111313384, 111313873, 111316014.
Step 2: 1-Acyl-sn-glycerol 3-phosphate <=> Phosphatidate. Phosphatidate + CoA <=> 1-Acyl-sn-glycerol 3-phosphate + Acyl-CoA (R02241, EC 2.3.1.51). Catalysed by 1-acyl-sn-glycerol-3-phosphate acyltransferase: 111285755, 111299371; lysocardiolipin and lysophospholipid acyltransferase: LPAT5 (111309043), 111312673, 111314321; lysophospholipid acyltransferase: 111278875, 111278876, 111281285; lysophosphatidic acid acyltransferase / lysophosphatidylinositol acyltransferase: 111294992, 111296161, 111302001, 111311535; TAG lipase / steryl ester hydrolase / phospholipase A2 / LPA acyltransferase: 111293824, 111293825.
Step 3: Phosphatidate <=> 1,2-Diacyl-sn-glycerol. Phosphatidate + H2O <=> 1,2-Diacyl-sn-glycerol + Orthophosphate (R02239, EC 3.1.3.4). Catalysed by phosphatidate phosphatase LPIN: 111296047, 111311899, 111312617, 111315429.
Step 4: 1,2-Diacyl-sn-glycerol <=> Triacylglycerol. Triacylglycerol + CoA <=> 1,2-Diacyl-sn-glycerol + Acyl-CoA (R02251, EC 2.3.1.20). Catalysed by diacylglycerol O-acyltransferase 1: TAG1 (111286703); diacylglycerol O-acyltransferase 2, plant: 111316803, 111316804, 111316892; diacylglycerol O-acyltransferase 3, plant: 111304936, DGAT3 (111314028); diacylglycerol/phytol O-acyltransferase: 111277228, 111292272, 111292350, 111297298, 111299495.

[Lipoic acid biosynthesis, plants and bacteria, octanoyl-ACP => dihydrolipoyl-E2/H (module M00881, complete in this genome)]
Step 1: Octanoyl-[acp] <=> [Lipoyl-carrier protein E2]-N6-octanoyl-L-lysine. Octanoyl-[acp] + Lipoyl-carrier protein E2 <=> [Lipoyl-carrier protein E2]-N6-octanoyl-L-lysine + Acyl-carrier protein (R12427, EC 2.3.1.181). Catalysed by lipoyl(octanoyl) transferase: 111300976.
Step 2: [Lipoyl-carrier protein E2]-N6-octanoyl-L-lysine <=> Enzyme N6-(dihydrolipoyl)lysine. [Lipoyl-carrier protein E2]-N6-octanoyl-L-lysine + [Fe-S] cluster scaffold protein carrying a [4Fe-4S]2+ cluster + 2 S-Adenosyl-L-methionine + 2 Reduced [2Fe-2S] ferredoxin + 8 H+ <=> Enzyme N6-(dihydrolipoyl)lysine + [Fe-S] cluster scaffold protein + 2 Hydrogen sulfide + 4 Fe2+ + 2 L-Methionine + 2 5'-Deoxyadenosine + 2 Oxidized [2Fe-2S] ferredoxin (R12423, EC 2.8.1.8). Catalysed by lipoyl synthase: 111293686, 111294622, 111309185.
Step 3: From the substrate of step 1: Octanoyl-[acp] <=> [Glycine cleavage system H]-N6-octanoyl-L-lysine. Octanoyl-[acp] + Glycine cleavage system H <=> [Glycine cleavage system H]-N6-octanoyl-L-lysine + Acyl-carrier protein (R12428, EC 2.3.1.181). Catalysed by lipoyl(octanoyl) transferase: 111300976; lipoyl(octanoyl) transferase 2: 111286515.
Step 4: [Glycine cleavage system H]-N6-octanoyl-L-lysine <=> Dihydrolipoylprotein. [Glycine cleavage system H]-N6-octanoyl-L-lysine + [Fe-S] cluster scaffold protein carrying a [4Fe-4S]2+ cluster + 2 S-Adenosyl-L-methionine + 2 Reduced [2Fe-2S] ferredoxin + 8 H+ <=> Dihydrolipoylprotein + [Fe-S] cluster scaffold protein + 2 Hydrogen sulfide + 4 Fe2+ + 2 L-Methionine + 2 5'-Deoxyadenosine + 2 Oxidized [2Fe-2S] ferredoxin (R12424, EC 2.8.1.8). Catalysed by lipoyl synthase: 111293686, 111294622, 111309185.

[UDP-GlcNAc biosynthesis, eukaryotes, Fru-6P => UDP-GlcNAc (module M00892, complete in this genome)]
Step 1: D-Fructose 6-phosphate <=> D-Glucosamine 6-phosphate. L-Glutamine + D-Fructose 6-phosphate <=> L-Glutamate + D-Glucosamine 6-phosphate (R00768, EC 2.6.1.16). Catalysed by glutamine---fructose-6-phosphate transaminase (isomerizing): 111287912, 111293560, 111313696.
Step 2: D-Glucosamine 6-phosphate <=> N-Acetyl-D-glucosamine 6-phosphate. Acetyl-CoA + D-Glucosamine 6-phosphate <=> CoA + N-Acetyl-D-glucosamine 6-phosphate (R02058, EC 2.3.1.4). Catalysed by glucosamine-phosphate N-acetyltransferase: 111296258.
Step 3: N-Acetyl-D-glucosamine 6-phosphate <=> N-Acetyl-alpha-D-glucosamine 1-phosphate (R08193, EC 5.4.2.3). Catalysed by phosphoacetylglucosamine mutase: 111275906, 111288364.
Step 4: N-Acetyl-alpha-D-glucosamine 1-phosphate <=> UDP-N-acetyl-alpha-D-glucosamine. UTP + N-Acetyl-alpha-D-glucosamine 1-phosphate <=> Diphosphate + UDP-N-acetyl-alpha-D-glucosamine (R00416, EC 2.7.7.23). Catalysed by UDP-N-acetylglucosamine/UDP-N-acetylgalactosamine diphosphorylase: GLCNAC1PUT2 (111282929), 111308524.

[Phenylalanine biosynthesis, chorismate => arogenate => phenylalanine (module M00910, complete in this genome)]
Step 1: Chorismate <=> Prephenate (R01715, EC 5.4.99.5). Catalysed by chorismate mutase: CM2 (111286253), 111288173, 111293069, CM3 (111317599).
Step 2: Prephenate <=> L-Arogenate. Oxaloacetate + L-Arogenate <=> L-Aspartate + Prephenate (R01731, EC 2.6.1.78). Catalysed by bifunctional aspartate aminotransferase and glutamate/aspartate-prephenate aminotransferase: 111291853, 111316949. Alternatively: L-Arogenate + 2-Oxoglutarate <=> Prephenate + L-Glutamate (R07276, EC 2.6.1.79). Catalysed by bifunctional aspartate aminotransferase and glutamate/aspartate-prephenate aminotransferase: 111291853, 111316949.
Step 3: L-Arogenate <=> L-Phenylalanine. L-Arogenate <=> L-Phenylalanine + H2O + CO2 (R00691, EC 4.2.1.51, 4.2.1.91). Catalysed by arogenate/prephenate dehydratase: 111275203, 111282625, 111285535, 111285940, 111301220, 111302105, 111303774.

[Proline metabolism (module M00972, complete in this genome)]
Step 1: L-Ornithine <=> L-Glutamate 5-semialdehyde. L-Ornithine + 2-Oxoglutarate <=> L-Glutamate 5-semialdehyde + L-Glutamate (R00667, EC 2.6.1.13). Catalysed by ornithine--oxo-acid transaminase: 111278083.
Step 2: L-Glutamate 5-semialdehyde <=> (S)-1-Pyrroline-5-carboxylate. L-Glutamate 5-semialdehyde <=> (S)-1-Pyrroline-5-carboxylate + H2O (R03314). Non-enzymatic.
Step 3: (S)-1-Pyrroline-5-carboxylate <=> L-Proline. L-Proline + NAD+ <=> (S)-1-Pyrroline-5-carboxylate + NADH + H+ (R01248, EC 1.5.1.2). Catalysed by pyrroline-5-carboxylate reductase: 111309373, P5CR (111311468). Alternatively: L-Proline + NADP+ <=> (S)-1-Pyrroline-5-carboxylate + NADPH + H+ (R01251, EC 1.5.1.2). Catalysed by pyrroline-5-carboxylate reductase: 111309373, P5CR.
Step 4: L-Proline <=> (S)-1-Pyrroline-5-carboxylate. L-Proline + Quinone <=> (S)-1-Pyrroline-5-carboxylate + Hydroquinone (R01253, EC 1.5.5.2). Catalysed by proline dehydrogenase: 111305795.

[Thiamine salvage pathway, HMP/HET => TMP (module M00899, complete in this genome)]
Step 1: 5-(2-Hydroxyethyl)-4-methylthiazole <=> 4-Methyl-5-(2-phosphooxyethyl)thiazole. ATP + 5-(2-Hydroxyethyl)-4-methylthiazole <=> ADP + 4-Methyl-5-(2-phosphooxyethyl)thiazole (R04448, EC 2.7.1.50). Catalysed by hydroxyethylthiazole kinase: 111279997.
Step 2: New starting compound: 4-Amino-5-hydroxymethyl-2-methylpyrimidine <=> 4-Amino-2-methyl-5-(phosphooxymethyl)pyrimidine. ATP + 4-Amino-5-hydroxymethyl-2-methylpyrimidine <=> ADP + 4-Amino-2-methyl-5-(phosphooxymethyl)pyrimidine (R03471, EC 2.7.1.49). Catalysed by hydroxymethylpyrimidine kinase / phosphomethylpyrimidine kinase / thiamine-phosphate diphosphorylase: 111308887.
Step 3: 4-Amino-2-methyl-5-(phosphooxymethyl)pyrimidine <=> 4-Amino-5-hydroxymethyl-2-methylpyrimidine diphosphate. Reaction R04509 (111308887), as in step 4 of module M00897.
Step 4: 4-Amino-5-hydroxymethyl-2-methylpyrimidine diphosphate + 4-Methyl-5-(2-phosphooxyethyl)thiazole <=> Thiamin monophosphate. 4-Amino-5-hydroxymethyl-2-methylpyrimidine diphosphate + 4-Methyl-5-(2-phosphooxyethyl)thiazole <=> Diphosphate + Thiamin monophosphate (R03223, EC 2.5.1.3). Catalysed by hydroxymethylpyrimidine kinase / phosphomethylpyrimidine kinase / thiamine-phosphate diphosphorylase: 111308887.

[Melatonin biosynthesis, plants, tryptophan => serotonin => melatonin (module M00936, complete in this genome)]
Step 1: L-Tryptophan <=> Tryptamine. L-Tryptophan <=> Tryptamine + CO2 (R00685, EC 4.1.1.105, 4.1.1.28). Catalysed by aromatic-L-amino-acid/L-tryptophan decarboxylase: 111282679, 111286961, 111294646, 111297134, AAS (111305353), 111306300, 111306301, 111306582, 111308429.
Step 2: Tryptamine <=> Serotonin. Tryptamine + [Reduced NADPH---hemoprotein reductase] + Oxygen <=> Serotonin + [Oxidized NADPH---hemoprotein reductase] + H2O (R12659, EC 1.14.14.186). Catalysed by tryptamine 5-hydroxylase: 111317954.
Step 3: Serotonin <=> N-Acetylserotonin. Acetyl-CoA + Serotonin <=> CoA + N-Acetylserotonin (R02911, EC 2.3.1.87). Catalysed by aralkylamine N-acetyltransferase: 111288139, NSI (111307603), 111318209.
Step 4: N-Acetylserotonin <=> Melatonin. S-Adenosyl-L-methionine + N-Acetylserotonin <=> S-Adenosyl-L-homocysteine + Melatonin (R03130, EC 2.1.1.4). Catalysed by caffeic acid 3-O-methyltransferase / acetylserotonin O-methyltransferase / flavone 3'-O-methyltransferase: 111277023, 111277024, 111279472, 111279932, OMT1, 111294125, 111295573, 111296804, 111297033, 111298242, 111302720, 111302721; acetylserotonin O-methyltransferase, plant: 111283002, 111298748, 111307437, 111318721.

[Lutein biosynthesis, plants, lycopene => lutein (module M01040, complete in this genome)]
Step 1: Lycopene <=> delta-Carotene (R06963, EC 5.5.1.18). Catalysed by lycopene epsilon-cyclase: LUT2 (111300372).
Step 2: delta-Carotene <=> alpha-Carotene (R06962, EC 5.5.1.19). Catalysed by lycopene beta-cyclase: 111297247.
Step 3: alpha-Carotene <=> Zeinoxanthin. alpha-Carotene + 2 Reduced ferredoxin + H+ + Oxygen <=> Zeinoxanthin + 2 Oxidized ferredoxin + H2O (R07530, EC 1.14.15.24, 1.14.-.-). Catalysed by beta-carotene 3-hydroxylase: 111280864, 111287079, 111289844, 111316378; beta-ring hydroxylase: 111294041.
Step 4: Zeinoxanthin <=> Lutein. Zeinoxanthin + [Reduced NADPH---hemoprotein reductase] + Oxygen <=> Lutein + [Oxidized NADPH---hemoprotein reductase] + H2O (R07531, EC 1.14.14.158). Catalysed by carotenoid epsilon hydroxylase: LUT1 (111296450).

[Xanthophyll cycle (module M01046, complete in this genome)]
Step 1: Violaxanthin <=> Antheraxanthin. Violaxanthin + Ascorbate <=> Antheraxanthin + Dehydroascorbate + H2O (R07178, EC 1.23.5.1). Catalysed by violaxanthin de-epoxidase: NPQ1 (111277831).
Step 2: Antheraxanthin <=> Zeaxanthin. Antheraxanthin + Ascorbate <=> Zeaxanthin + Dehydroascorbate + H2O (R07179, EC 1.23.5.1). Catalysed by violaxanthin de-epoxidase: NPQ1.
Step 3: Zeaxanthin <=> Antheraxanthin. Zeaxanthin + 2 Reduced ferredoxin + 2 H+ + Oxygen <=> Antheraxanthin + 2 Oxidized ferredoxin + H2O (R06946, EC 1.14.15.21). Catalysed by zeaxanthin epoxidase: ABA1 (111292629), 111299980.
Step 4: Antheraxanthin <=> Violaxanthin. Antheraxanthin + 2 Reduced ferredoxin + 2 H+ + Oxygen <=> Violaxanthin + 2 Oxidized ferredoxin + H2O (R06947, EC 1.14.15.21). Catalysed by zeaxanthin epoxidase: ABA1, 111299980.

[Zeaxanthin biosynthesis, lycopene => beta-carotene => zeaxanthin (module M01045, complete in this genome)]
Step 1: Lycopene <=> gamma-Carotene (R05341, EC 5.5.1.19). Catalysed by lycopene beta-cyclase: 111297247.
Step 2: gamma-Carotene <=> beta-Carotene (R03824, EC 5.5.1.19). Catalysed by lycopene beta-cyclase: 111297247.
Step 3: beta-Carotene => beta-Cryptoxanthin. beta-Carotene + 2 Reduced ferredoxin + H+ + Oxygen <=> beta-Cryptoxanthin + 2 Oxidized ferredoxin + H2O (R07558, EC 1.14.15.24, 1.14.-.-). Catalysed by beta-carotene 3-hydroxylase: 111280864, 111287079, 111289844, 111316378; beta-ring hydroxylase: 111294041.
Step 4: beta-Cryptoxanthin => Zeaxanthin. beta-Cryptoxanthin + 2 Reduced ferredoxin + H+ + Oxygen <=> Zeaxanthin + 2 Oxidized ferredoxin + H2O (R07559, EC 1.14.15.24, 1.14.-.-). Catalysed by beta-carotene 3-hydroxylase: 111280864, 111287079, 111289844, 111316378; beta-ring hydroxylase: 111294041.

[Serine biosynthesis, glycerate-3P => serine (module M00020, complete in this genome)]
Step 1: 3-Phospho-D-glycerate <=> 3-Phosphonooxypyruvate. 3-Phospho-D-glycerate + NAD+ <=> 3-Phosphonooxypyruvate + NADH + H+ (R01513, EC 1.1.1.95). Catalysed by D-3-phosphoglycerate dehydrogenase / 2-oxoglutarate reductase: 111282264, 111298698, 111308977, 111314862.
Step 2: 3-Phosphonooxypyruvate <=> O-Phospho-L-serine. O-Phospho-L-serine + 2-Oxoglutarate <=> 3-Phosphonooxypyruvate + L-Glutamate (R04173, EC 2.6.1.52). Catalysed by phosphoserine aminotransferase: 111293490, 111317280.
Step 3: O-Phospho-L-serine <=> L-Serine. O-Phospho-L-serine + H2O <=> L-Serine + Orthophosphate (R00582, EC 3.1.3.3). Catalysed by phosphoserine phosphatase: 111289798, 111312824.

[GABA (gamma-Aminobutyrate) shunt (module M00027, complete in this genome)]
Step 1: L-Glutamate <=> 4-Aminobutanoate. L-Glutamate <=> 4-Aminobutanoate + CO2 (R00261, EC 4.1.1.15). Catalysed by glutamate decarboxylase: 111281776, 111288299, 111289498, 111290919, 111311613, 111318129.
Step 2: 4-Aminobutanoate <=> Succinate semialdehyde. 4-Aminobutanoate + Pyruvate <=> Succinate semialdehyde + L-Alanine (R10178, EC 2.6.1.96). Catalysed by 4-aminobutyrate---pyruvate transaminase: POP2 (111305652), 111314578.
Step 3: Succinate semialdehyde <=> Succinate. Succinate semialdehyde + NAD+ + H2O <=> Succinate + NADH + H+ (R00713, EC 1.2.1.24). Catalysed by succinate-semialdehyde dehydrogenase, mitochondrial: 111276100, ALDH5F1 (111289102).

[Ethylene biosynthesis, methionine => ethylene (module M00368, complete in this genome)]
Step 1: L-Methionine <=> S-Adenosyl-L-methionine. Reaction R00177 (111279193, 111279927, 111293717, 111296236, SAM-2, 111306978, 111311025, 111314036), as in step 1 of module M00034.
Step 2: S-Adenosyl-L-methionine <=> 1-Aminocyclopropane-1-carboxylate. S-Adenosyl-L-methionine <=> 1-Aminocyclopropane-1-carboxylate + 5'-Methylthioadenosine (R00179, EC 4.4.1.14). Catalysed by 1-aminocyclopropane-1-carboxylate synthase: 111284503, 111292064, 111292921, 111300706, 111304187, 111310818, 111316169; 1-aminocyclopropane-1-carboxylate synthase 1/2/6: ACS6 (111289473), 111304783, 111313319, 111313897, 111315659.
Step 3: 1-Aminocyclopropane-1-carboxylate <=> Ethylene. 1-Aminocyclopropane-1-carboxylate + Ascorbate + Oxygen <=> Ethylene + Cyanide ion + Dehydroascorbate + CO2 + 2 H2O (R07214, EC 1.14.17.4). Catalysed by aminocyclopropanecarboxylate oxidase: 111274040, 111278683, 111283785, 111283833, ACO1 (111286434), 111298503, 111305593, 111312261, 111314546, 111315666.

[C10-C20 isoprenoid biosynthesis, bacteria (module M00364, complete in this genome)]
Step 1: Dimethylallyl diphosphate + Isopentenyl diphosphate <=> Geranyl diphosphate. Dimethylallyl diphosphate + Isopentenyl diphosphate <=> Diphosphate + Geranyl diphosphate (R01658, EC 2.5.1.1). Catalysed by farnesyl diphosphate synthase: 111275296, 111275561, 111280720, 111302231; geranylgeranyl diphosphate synthase, type II: 111281818, 111288092, 111291924, 111302262, 111308721, 111317154; geranyl diphosphate synthase: GPS1 (111274826), 111280827, 111285960.
Step 2: Geranyl diphosphate + Isopentenyl diphosphate <=> trans,trans-Farnesyl diphosphate. Geranyl diphosphate + Isopentenyl diphosphate <=> Diphosphate + trans,trans-Farnesyl diphosphate (R02003, EC 2.5.1.10). Catalysed by farnesyl diphosphate synthase: 111275296, 111275561, 111280720, 111302231; geranylgeranyl diphosphate synthase, type II: 111281818, 111288092, 111291924, 111302262, 111308721, 111317154.
Step 3: trans,trans-Farnesyl diphosphate + Isopentenyl diphosphate <=> Geranylgeranyl diphosphate. trans,trans-Farnesyl diphosphate + Isopentenyl diphosphate <=> Diphosphate + Geranylgeranyl diphosphate (R02061, EC 2.5.1.29). Catalysed by geranylgeranyl diphosphate synthase, type II: 111281818, 111288092, 111291924, 111302262, 111308721, 111317154.

[Inositol phosphate metabolism, Ins(1,3,4)P3 => phytate (module M00132, complete in this genome)]
Step 1: 1D-myo-Inositol 1,3,4-trisphosphate <=> 1D-myo-Inositol 1,3,4,6-tetrakisphosphate. ATP + 1D-myo-Inositol 1,3,4-trisphosphate <=> ADP + 1D-myo-Inositol 1,3,4,6-tetrakisphosphate (R03429, EC 2.7.1.159). Catalysed by inositol-1,3,4-trisphosphate 5/6-kinase / inositol-tetrakisphosphate 1-kinase: 111276121, 111276908, 111280806, 111281794, 111290312, 111304668, 111309035, 111312513; inositol-1,3,4-trisphosphate 5/6-kinase: 111293996.
Step 2: 1D-myo-Inositol 1,3,4,6-tetrakisphosphate <=> 1D-myo-Inositol 1,3,4,5,6-pentakisphosphate. ATP + 1D-myo-Inositol 1,3,4,6-tetrakisphosphate <=> ADP + 1D-myo-Inositol 1,3,4,5,6-pentakisphosphate (R03478, EC 2.7.1.140). Catalysed by inositol-polyphosphate multikinase: 111291280.
Step 3: 1D-myo-Inositol 1,3,4,5,6-pentakisphosphate <=> Phytic acid. Phytic acid + ADP <=> 1D-myo-Inositol 1,3,4,5,6-pentakisphosphate + ATP (R05202, EC 2.7.1.158). Catalysed by inositol-pentakisphosphate 2-kinase: 111308764, 111312740.

[Flavonoid biosynthesis, naringenin => pelargonidin (module M00138, complete in this genome)]
Step 1: Naringenin <=> Dihydrokaempferol. Naringenin + 2-Oxoglutarate + Oxygen <=> Dihydrokaempferol + Succinate + CO2 (R02444, EC 1.14.11.9). Catalysed by naringenin 3-dioxygenase: 111292793, 111316263.
Step 2: Dihydrokaempferol <=> cis-3,4-Leucopelargonidin. cis-3,4-Leucopelargonidin + NADP+ <=> Dihydrokaempferol + NADPH + H+ (R03123, EC 1.1.1.219). Catalysed by bifunctional dihydroflavonol 4-reductase/flavanone 4-reductase: 111312736, 111315336, 111315339.
Step 3: cis-3,4-Leucopelargonidin <=> Pelargonidin. cis-3,4-Leucopelargonidin + 2-Oxoglutarate + Oxygen <=> Pelargonidin + Succinate + CO2 + 2 H2O (R04276, EC 1.14.20.4). Catalysed by anthocyanidin synthase: 111286882, 111289745, 111315491.
